# Metabolic pathways - Azospirillum doebereinerae (part 4 of 8)
KEGG pathway adj01100
Organism: Azospirillum doebereinerae (Prokaryotes > Bacteria > Alphaproteobacteria > Azospirillum)
Projected from a reference pathway through KEGG orthologs, so not all of it need apply to this organism.

Riboflavin biosynthesis, plants and bacteria, GTP => riboflavin/FMN/FAD (module M00125, partly present):
(7) 6,7-Dimethyl-8-(D-ribityl)lumazine <=> Riboflavin. 2 6,7-Dimethyl-8-(D-ribityl)lumazine <=> Riboflavin + 5-Amino-6-(1-D-ribitylamino)uracil (R00066, EC 2.5.1.9). Catalysed by riboflavin synthase: ACIU1J_06895.
(8) Riboflavin <=> FMN. ATP + Riboflavin <=> ADP + FMN (R00549, EC 2.7.1.26). Catalysed by riboflavin kinase / FMN adenylyltransferase: ACIU1J_09570.
(9) FMN <=> FAD. ATP + FMN <=> Diphosphate + FAD (R00161, EC 2.7.7.2). Catalysed by riboflavin kinase / FMN adenylyltransferase: ACIU1J_09570.

Histidine biosynthesis, PRPP => histidine (module M00026, partly present):
(1) 5-Phospho-alpha-D-ribose 1-diphosphate <=> 1-(5-Phospho-D-ribosyl)-ATP. 1-(5-Phospho-D-ribosyl)-ATP + Diphosphate <=> ATP + 5-Phospho-alpha-D-ribose 1-diphosphate (R01071, EC 2.4.2.17). Catalysed by ATP phosphoribosyltransferase: hisG (ACIU1J_21335); ATP phosphoribosyltransferase regulatory subunit: ACIU1J_18695.
(2) 1-(5-Phospho-D-ribosyl)-ATP <=> Phosphoribosyl-AMP. 1-(5-Phospho-D-ribosyl)-ATP + H2O <=> Phosphoribosyl-AMP + Diphosphate (R04035, EC 3.6.1.31). Catalysed by phosphoribosyl-ATP pyrophosphohydrolase: hisE (ACIU1J_02990), hisE (ACIU1J_03270), ACIU1J_11600.
(3) Phosphoribosyl-AMP <=> 5-(5-Phospho-D-ribosylaminoformimino)-1-(5-phosphoribosyl)-imidazole-4-carboxamide. Phosphoribosyl-AMP + H2O <=> 5-(5-Phospho-D-ribosylaminoformimino)-1-(5-phosphoribosyl)-imidazole-4-carboxamide (R04037, EC 3.5.4.19). Catalysed by phosphoribosyl-AMP cyclohydrolase: hisI (ACIU1J_02260).
(4) 5-(5-Phospho-D-ribosylaminoformimino)-1-(5-phosphoribosyl)-imidazole-4-carboxamide <=> N-(5'-Phospho-D-1'-ribulosylformimino)-5-amino-1-(5''-phospho-D-ribosyl)-4-imidazolecarboxamide (R04640, EC 5.3.1.16). Catalysed by phosphoribosylformimino-5-aminoimidazole carboxamide ribotide isomerase: hisA (ACIU1J_11610).
(5) N-(5'-Phospho-D-1'-ribulosylformimino)-5-amino-1-(5''-phospho-D-ribosyl)-4-imidazolecarboxamide <=> D-erythro-1-(Imidazol-4-yl)glycerol 3-phosphate. N-(5'-Phospho-D-1'-ribulosylformimino)-5-amino-1-(5''-phospho-D-ribosyl)-4-imidazolecarboxamide + L-Glutamine <=> D-erythro-1-(Imidazol-4-yl)glycerol 3-phosphate + 1-(5'-Phosphoribosyl)-5-amino-4-imidazolecarboxamide + L-Glutamate (R04558, EC 4.3.2.10). Catalysed by imidazole glycerol-phosphate synthase subunit HisF: hisF (ACIU1J_11605); imidazole glycerol-phosphate synthase subunit HisH: hisH (ACIU1J_11620).
(6) D-erythro-1-(Imidazol-4-yl)glycerol 3-phosphate <=> 3-(Imidazol-4-yl)-2-oxopropyl phosphate. D-erythro-1-(Imidazol-4-yl)glycerol 3-phosphate <=> 3-(Imidazol-4-yl)-2-oxopropyl phosphate + H2O (R03457, EC 4.2.1.19). Catalysed by imidazoleglycerol-phosphate dehydratase: hisB (ACIU1J_11625).
(7) 3-(Imidazol-4-yl)-2-oxopropyl phosphate <=> L-Histidinol phosphate. L-Histidinol phosphate + 2-Oxoglutarate <=> 3-(Imidazol-4-yl)-2-oxopropyl phosphate + L-Glutamate (R03243, EC 2.6.1.9). Catalysed by histidinol-phosphate aminotransferase: ACIU1J_02290, hisC.
(8) L-Histidinol phosphate <=> L-Histidinol. L-Histidinol phosphate + H2O <=> L-Histidinol + Orthophosphate (R03013, EC 3.1.3.15). Catalysed by histidinol-phosphatase: hisN (ACIU1J_01025).
(9) L-Histidinol <=> L-Histidinal. Reaction R03012. No gene is listed for this step.
(10) L-Histidinal <=> L-Histidine. Reaction R01163. No gene is listed for this step.

Ethylmalonyl pathway (module M00373, partly present):
(1) Acetyl-CoA <=> Acetoacetyl-CoA. Reaction R00238 (ACIU1J_13965, ACIU1J_17590, ACIU1J_18230, ACIU1J_19755, ACIU1J_23405, bktB, ACIU1J_28665, ACIU1J_30270, ACIU1J_17945, ACIU1J_19330, ACIU1J_24575), as in step 28 of module M00087.
(2) Acetoacetyl-CoA <=> (R)-3-Hydroxybutanoyl-CoA. (R)-3-Hydroxybutanoyl-CoA + NADP+ <=> Acetoacetyl-CoA + NADPH + H+ (R01977, EC 1.1.1.36). Catalysed by acetoacetyl-CoA reductase: phbB (ACIU1J_13960).
(3) (R)-3-Hydroxybutanoyl-CoA <=> Crotonoyl-CoA. (R)-3-Hydroxybutanoyl-CoA <=> Crotonoyl-CoA + H2O (R03027, EC 4.2.1.55). Catalysed by 3-hydroxybutyryl-CoA dehydratase: ACIU1J_09565.
(4) Crotonoyl-CoA <=> (2S)-Ethylmalonyl-CoA. Reaction R09291. No gene is listed for this step.
(5) (2S)-Ethylmalonyl-CoA <=> (2R)-Ethylmalonyl-CoA (R09979, EC 5.1.99.1). Catalysed by methylmalonyl-CoA/ethylmalonyl-CoA epimerase: mce.
(6) (2R)-Ethylmalonyl-CoA <=> (2S)-Methylsuccinyl-CoA. Reaction R09292. No gene is listed for this step.
(7) (2S)-Methylsuccinyl-CoA <=> 2-Methylfumaryl-CoA. (2S)-Methylsuccinyl-CoA + Electron-transferring flavoprotein <=> 2-Methylfumaryl-CoA + Reduced electron-transferring flavoprotein (R09293, EC 1.3.8.12). Catalysed by (2S)-methylsuccinyl-CoA dehydrogenase: ACIU1J_15630.
(8) 2-Methylfumaryl-CoA <=> L-erythro-3-Methylmalyl-CoA. Reaction R05076. No gene is listed for this step.
(9) L-erythro-3-Methylmalyl-CoA <=> Propanoyl-CoA + Glyoxylate. Reaction R00934. No gene is listed for this step.
(10) Glyoxylate <=> L-Malyl-CoA. Reaction R00473. No gene is listed for this step.
(11) L-Malyl-CoA <=> (S)-Malate. Reaction R10612. No gene is listed for this step.
(12) From the product of step 9: Propanoyl-CoA <=> (S)-Methylmalonyl-CoA. Reaction R01859 (ACIU1J_27950, ACIU1J_27945), as in step 1 of module M00741.
(13) (S)-Methylmalonyl-CoA <=> (R)-Methylmalonyl-CoA. Reaction R02765 (mce), as in step 2 of module M00741.
(14) (R)-Methylmalonyl-CoA <=> Succinyl-CoA. Reaction R00833 (scpA), as in step 3 of module M00741.

C5 isoprenoid biosynthesis, non-mevalonate pathway (module M00096, partly present):
(1) D-Glyceraldehyde 3-phosphate + Pyruvate <=> 1-Deoxy-D-xylulose 5-phosphate. Pyruvate + D-Glyceraldehyde 3-phosphate <=> 1-Deoxy-D-xylulose 5-phosphate + CO2 (R05636, EC 2.2.1.7). Catalysed by 1-deoxy-D-xylulose-5-phosphate synthase: dxs (ACIU1J_28085).
(2) 1-Deoxy-D-xylulose 5-phosphate <=> 2-C-Methyl-D-erythritol 4-phosphate. 2-C-Methyl-D-erythritol 4-phosphate + NADP+ <=> 1-Deoxy-D-xylulose 5-phosphate + NADPH + H+ (R05688, EC 1.1.1.267). Catalysed by 1-deoxy-D-xylulose-5-phosphate reductoisomerase: ACIU1J_05060.
(3) 2-C-Methyl-D-erythritol 4-phosphate <=> 4-(Cytidine 5'-diphospho)-2-C-methyl-D-erythritol. 2-C-Methyl-D-erythritol 4-phosphate + CTP <=> 4-(Cytidine 5'-diphospho)-2-C-methyl-D-erythritol + Diphosphate (R05633, EC 2.7.7.60). Catalysed by 2-C-methyl-D-erythritol 4-phosphate cytidylyltransferase / 2-C-methyl-D-erythritol 2,4-cyclodiphosphate synthase: ACIU1J_03665.
(4) 4-(Cytidine 5'-diphospho)-2-C-methyl-D-erythritol <=> 2-Phospho-4-(cytidine 5'-diphospho)-2-C-methyl-D-erythritol. 4-(Cytidine 5'-diphospho)-2-C-methyl-D-erythritol + ATP <=> 2-Phospho-4-(cytidine 5'-diphospho)-2-C-methyl-D-erythritol + ADP (R05634, EC 2.7.1.148). Catalysed by 4-diphosphocytidyl-2-C-methyl-D-erythritol kinase: ACIU1J_22220.
(5) 2-Phospho-4-(cytidine 5'-diphospho)-2-C-methyl-D-erythritol <=> 2-C-Methyl-D-erythritol 2,4-cyclodiphosphate. 2-Phospho-4-(cytidine 5'-diphospho)-2-C-methyl-D-erythritol <=> 2-C-Methyl-D-erythritol 2,4-cyclodiphosphate + CMP (R05637, EC 4.6.1.12). Catalysed by 2-C-methyl-D-erythritol 4-phosphate cytidylyltransferase / 2-C-methyl-D-erythritol 2,4-cyclodiphosphate synthase: ACIU1J_03665.
(6) 2-C-Methyl-D-erythritol 2,4-cyclodiphosphate <=> 1-Hydroxy-2-methyl-2-butenyl 4-diphosphate. 2-C-Methyl-D-erythritol 2,4-cyclodiphosphate + 2 Reduced ferredoxin <=> 1-Hydroxy-2-methyl-2-butenyl 4-diphosphate + H2O + 2 Oxidized ferredoxin (R08689, EC 1.17.7.1). Catalysed by (E)-4-hydroxy-3-methylbut-2-enyl-diphosphate synthase: ispG (ACIU1J_12510). Alternatively: 1-Hydroxy-2-methyl-2-butenyl 4-diphosphate + H2O + Oxidized flavodoxin <=> 2-C-Methyl-D-erythritol 2,4-cyclodiphosphate + Reduced flavodoxin (R10859, EC 1.17.7.3). Catalysed by (E)-4-hydroxy-3-methylbut-2-enyl-diphosphate synthase: ispG.
(7) 1-Hydroxy-2-methyl-2-butenyl 4-diphosphate <=> Isopentenyl diphosphate. 1-Hydroxy-2-methyl-2-butenyl 4-diphosphate + 2 Reduced ferredoxin + 2 H+ <=> Isopentenyl diphosphate + 2 Oxidized ferredoxin + H2O (R05884, EC 1.17.7.4). Catalysed by 4-hydroxy-3-methylbut-2-en-1-yl diphosphate reductase: ispH (ACIU1J_07595).
(8) Isopentenyl diphosphate <=> Dimethylallyl diphosphate. Reaction R01123. No gene is listed for this step.

Pimeloyl-ACP biosynthesis, BioC-BioH pathway, malonyl-ACP => pimeloyl-ACP (module M00572, partly present):
(1) Malonyl-[acyl-carrier protein] <=> Malonyl-[acp] methyl ester. Reaction R09543. No gene is listed for this step.
(2) Malonyl-[acp] methyl ester <=> 3-Ketoglutaryl-[acp] methyl ester. Malonyl-[acp] methyl ester + Malonyl-[acyl-carrier protein] <=> 3-Ketoglutaryl-[acp] methyl ester + CO2 + Acyl-carrier protein (R10115, EC 2.3.1.179, 2.3.1.41). Catalysed by 3-oxoacyl-[acyl-carrier-protein] synthase I: ACIU1J_08140; 3-oxoacyl-[acyl-carrier-protein] synthase II: fabF, ACIU1J_08125.
(3) 3-Ketoglutaryl-[acp] methyl ester <=> 3-Hydroxyglutaryl-[acp] methyl ester. 3-Ketoglutaryl-[acp] methyl ester + NADPH + H+ <=> 3-Hydroxyglutaryl-[acp] methyl ester + NADP+ (R10116, EC 1.1.1.100). Catalysed by 3-oxoacyl-[acyl-carrier protein] reductase: fabG, ACIU1J_04190, ACIU1J_08130, ACIU1J_14900, ACIU1J_15620, ACIU1J_16255, ACIU1J_22340, ACIU1J_24895, ACIU1J_25175, ACIU1J_25800, ACIU1J_29065.
(4) 3-Hydroxyglutaryl-[acp] methyl ester <=> Enoylglutaryl-[acp] methyl ester. 3-Hydroxyglutaryl-[acp] methyl ester <=> Enoylglutaryl-[acp] methyl ester + H2O (R10117, EC 4.2.1.59). Catalysed by 3-hydroxyacyl-[acyl-carrier-protein] dehydratase: fabZ.
(5) Enoylglutaryl-[acp] methyl ester <=> Glutaryl-[acp] methyl ester. Enoylglutaryl-[acp] methyl ester + NADPH + H+ <=> Glutaryl-[acp] methyl ester + NADP+ (R10118, EC 1.3.1.10). Catalysed by enoyl-[acyl-carrier protein] reductase I: fabI.
(6) Glutaryl-[acp] methyl ester <=> 3-Ketopimeloyl-[acp] methyl ester. Glutaryl-[acp] methyl ester + Malonyl-[acyl-carrier protein] <=> 3-Ketopimeloyl-[acp] methyl ester + CO2 + Acyl-carrier protein (R10119, EC 2.3.1.179, 2.3.1.41). Catalysed by 3-oxoacyl-[acyl-carrier-protein] synthase I: ACIU1J_08140; 3-oxoacyl-[acyl-carrier-protein] synthase II: fabF, ACIU1J_08125.
(7) 3-Ketopimeloyl-[acp] methyl ester <=> 3-Hydroxypimeloyl-[acp] methyl ester. 3-Ketopimeloyl-[acp] methyl ester + NADPH + H+ <=> 3-Hydroxypimeloyl-[acp] methyl ester + NADP+ (R10120, EC 1.1.1.100). Catalysed by 3-oxoacyl-[acyl-carrier protein] reductase: fabG, ACIU1J_04190, ACIU1J_08130, ACIU1J_14900, ACIU1J_15620, ACIU1J_16255, ACIU1J_22340, ACIU1J_24895, ACIU1J_25175, ACIU1J_25800, ACIU1J_29065.
(8) 3-Hydroxypimeloyl-[acp] methyl ester <=> Enoylpimeloyl-[acp] methyl ester. 3-Hydroxypimeloyl-[acp] methyl ester <=> Enoylpimeloyl-[acp] methyl ester + H2O (R10121, EC 4.2.1.59). Catalysed by 3-hydroxyacyl-[acyl-carrier-protein] dehydratase: fabZ.
(9) Enoylpimeloyl-[acp] methyl ester <=> Pimeloyl-[acyl-carrier protein] methyl ester. Enoylpimeloyl-[acp] methyl ester + NADPH + H+ <=> Pimeloyl-[acyl-carrier protein] methyl ester + NADP+ (R10122, EC 1.3.1.10). Catalysed by enoyl-[acyl-carrier protein] reductase I: fabI.
(10) Pimeloyl-[acyl-carrier protein] methyl ester <=> Pimeloyl-[acyl-carrier protein]. Reaction R09725. No gene is listed for this step.

Ubiquinone biosynthesis, prokaryotes, chorismate (+ polyprenyl-PP) => ubiquinol (module M00117, partly present):
(1) Chorismate <=> 4-Hydroxybenzoate. Reaction R01302. No gene is listed for this step.
(2) 4-Hydroxybenzoate + all-trans-Polyprenyl diphosphate <=> 4-Hydroxy-3-polyprenylbenzoate. all-trans-Polyprenyl diphosphate + 4-Hydroxybenzoate <=> 4-Hydroxy-3-polyprenylbenzoate + Diphosphate (R05000, EC 2.5.1.39). Catalysed by 4-hydroxybenzoate polyprenyltransferase: ubiA (ACIU1J_13585).
(3) 4-Hydroxy-3-polyprenylbenzoate <=> 2-Polyprenylphenol. 2-Polyprenylphenol + CO2 <=> 4-Hydroxy-3-polyprenylbenzoate (R04985, EC 4.1.1.98). Catalysed by 4-hydroxy-3-polyprenylbenzoate decarboxylase: ACIU1J_13570; flavin prenyltransferase: ACIU1J_14330.
(4) 2-Polyprenylphenol <=> 2-Polyprenyl-6-hydroxyphenol. Reaction R08768. No gene is listed for this step.
(5) 2-Polyprenyl-6-hydroxyphenol <=> 2-Polyprenyl-6-methoxyphenol. 2-Polyprenyl-6-hydroxyphenol + S-Adenosyl-L-methionine <=> 2-Polyprenyl-6-methoxyphenol + S-Adenosyl-L-homocysteine (R08769, EC 2.1.1.222). Catalysed by 2-polyprenyl-6-hydroxyphenyl methylase / 3-demethylubiquinone-9 3-methyltransferase: ubiG (ACIU1J_12485).
(6) 2-Polyprenyl-6-methoxyphenol <=> 2-Methoxy-6-all-trans-polyprenyl-1,4-benzoquinol. 2-Polyprenyl-6-methoxyphenol + Oxygen <=> 2-Methoxy-6-all-trans-polyprenyl-1,4-benzoquinol + H2O (R12658, EC 1.14.13.-). Catalysed by 2-octaprenyl-6-methoxyphenol hydroxylase: ACIU1J_12050.
(7) 2-Methoxy-6-all-trans-polyprenyl-1,4-benzoquinol <=> 5-Methoxy-2-methyl-3-(all-trans-polyprenyl)benzene-1,4-diol. S-Adenosyl-L-methionine + 2-Methoxy-6-all-trans-polyprenyl-1,4-benzoquinol <=> S-Adenosyl-L-homocysteine + 5-Methoxy-2-methyl-3-(all-trans-polyprenyl)benzene-1,4-diol (R09737, EC 2.1.1.201). Catalysed by demethylmenaquinone methyltransferase / 2-methoxy-6-polyprenyl-1,4-benzoquinol methylase: ACIU1J_12830.
(8) 5-Methoxy-2-methyl-3-(all-trans-polyprenyl)benzene-1,4-diol <=> 3-Demethylubiquinol. 5-Methoxy-2-methyl-3-(all-trans-polyprenyl)benzene-1,4-diol + Reduced acceptor + Oxygen <=> 3-Demethylubiquinol + Acceptor + H2O (R12067, EC 1.14.99.60). Catalysed by 3-demethoxyubiquinol 3-hydroxylase: ACIU1J_01205.
(9) 3-Demethylubiquinol <=> Ubiquinol. S-Adenosyl-L-methionine + 3-Demethylubiquinol <=> S-Adenosyl-L-homocysteine + Ubiquinol (R12657, EC 2.1.1.64). Catalysed by 2-polyprenyl-6-hydroxyphenyl methylase / 3-demethylubiquinone-9 3-methyltransferase: ubiG.

Heme biosynthesis, plants and bacteria, glutamate => heme (module M00121, partly present):
(1) L-Glutamate <=> L-Glutamyl-tRNA(Glu). tRNA(Glu) + L-Glutamate + ATP <=> L-Glutamyl-tRNA(Glu) + Diphosphate + AMP (R05578, EC 6.1.1.17). Catalysed by glutamyl-tRNA synthetase: gltX (ACIU1J_04985).
(2) L-Glutamyl-tRNA(Glu) <=> (S)-4-Amino-5-oxopentanoate. L-Glutamyl-tRNA(Glu) + NADPH + H+ <=> (S)-4-Amino-5-oxopentanoate + tRNA(Glu) + NADP+ (R04109, EC 1.2.1.70). Catalysed by glutamyl-tRNA reductase: hemA (ACIU1J_12515).
(3) (S)-4-Amino-5-oxopentanoate <=> 5-Aminolevulinate. Reaction R02272. No gene is listed for this step.
(4) 5-Aminolevulinate <=> Porphobilinogen. Reaction R00036. No gene is listed for this step.
(5) Porphobilinogen <=> Hydroxymethylbilane. 4 Porphobilinogen + H2O <=> Hydroxymethylbilane + 4 Ammonia (R00084, EC 2.5.1.61). Catalysed by hydroxymethylbilane synthase: hemC (ACIU1J_12630).
(6) Hydroxymethylbilane <=> Uroporphyrinogen III. Hydroxymethylbilane <=> Uroporphyrinogen III + H2O (R03165, EC 4.2.1.75). Catalysed by uroporphyrinogen-III synthase: ACIU1J_12635, ACIU1J_20120.
(7) Uroporphyrinogen III <=> Coproporphyrinogen III. Reaction R03197. No gene is listed for this step.
(8) Coproporphyrinogen III <=> Protoporphyrinogen IX. Coproporphyrinogen III + 2 S-Adenosyl-L-methionine <=> Protoporphyrinogen IX + 2 CO2 + 2 L-Methionine + 2 5'-Deoxyadenosine (R06895, EC 1.3.98.3). Catalysed by oxygen-independent coproporphyrinogen III oxidase: hemN (ACIU1J_08975).
(9) Protoporphyrinogen IX <=> Protoporphyrin. Protoporphyrinogen IX + 3 Acceptor <=> Protoporphyrin + 3 Reduced acceptor (R12605, EC 1.3.99.-). Catalysed by protoporphyrinogen IX oxidase: hemJ (ACIU1J_11560), ACIU1J_24500.
(10) Protoporphyrin <=> Heme. Protoporphyrin + Fe2+ <=> Heme + 2 H+ (R00310, EC 4.98.1.1). Catalysed by protoporphyrin/coproporphyrin ferrochelatase: hemH (ACIU1J_11555).

Phenylacetate degradation, phenylaxetate => acetyl-CoA/succinyl-CoA (module M00878, partly present):
(1) Phenylacetic acid <=> Phenylacetyl-CoA. ATP + Phenylacetic acid + CoA <=> AMP + Diphosphate + Phenylacetyl-CoA (R02539, EC 6.2.1.30). Catalysed by phenylacetate-CoA ligase: paaK (ACIU1J_15790).
(2) Phenylacetyl-CoA <=> 2-(1,2-Epoxy-1,2-dihydrophenyl)acetyl-CoA. Phenylacetyl-CoA + Oxygen + NADPH + H+ <=> 2-(1,2-Epoxy-1,2-dihydrophenyl)acetyl-CoA + H2O + NADP+ (R09838, EC 1.14.13.149). Catalysed by ring-1,2-phenylacetyl-CoA epoxidase subunit PaaA: paaA (ACIU1J_15835); ring-1,2-phenylacetyl-CoA epoxidase subunit PaaB: paaB (ACIU1J_15830); ring-1,2-phenylacetyl-CoA epoxidase subunit PaaC: paaC (ACIU1J_15825); ring-1,2-phenylacetyl-CoA epoxidase subunit PaaD: paaD (ACIU1J_15820).
(3) 2-(1,2-Epoxy-1,2-dihydrophenyl)acetyl-CoA <=> 2-Oxepin-2(3H)-ylideneacetyl-CoA (R09837, EC 5.3.3.18). Catalysed by 2-(1,2-epoxy-1,2-dihydrophenyl)acetyl-CoA isomerase: paaG (ACIU1J_15800), ACIU1J_24615.
(4) 2-Oxepin-2(3H)-ylideneacetyl-CoA <=> 3-Oxo-5,6-dehydrosuberyl-CoA semialdehyde. Reaction R09836. No gene is listed for this step.
(5) 3-Oxo-5,6-dehydrosuberyl-CoA semialdehyde <=> 3-Oxo-5,6-dehydrosuberyl-CoA. Reaction R09820. No gene is listed for this step.
(6) 3-Oxo-5,6-dehydrosuberyl-CoA <=> 5-Carboxy-2-pentenoyl-CoA. 3-Oxo-5,6-dehydrosuberyl-CoA + CoA <=> 5-Carboxy-2-pentenoyl-CoA + Acetyl-CoA (R09839, EC 2.3.1.223). Catalysed by 2-(1,2-epoxy-1,2-dihydrophenyl)acetyl-CoA isomerase: paaG, ACIU1J_24615.
(7) 5-Carboxy-2-pentenoyl-CoA <=> (3S)-3-Hydroxyadipyl-CoA. 5-Carboxy-2-pentenoyl-CoA + H2O <=> (3S)-3-Hydroxyadipyl-CoA (R06942, EC 4.2.1.17). Catalysed by enoyl-CoA hydratase: ACIU1J_12865.
(8) (3S)-3-Hydroxyadipyl-CoA <=> 3-Oxoadipyl-CoA. (3S)-3-Hydroxyadipyl-CoA + NAD+ <=> 3-Oxoadipyl-CoA + NADH + H+ (R06941, EC 1.1.1.157). Catalysed by 3-hydroxybutyryl-CoA dehydrogenase: paaH (ACIU1J_15110), ACIU1J_15130, ACIU1J_16390, ACIU1J_22565.
(9) 3-Oxoadipyl-CoA <=> Succinyl-CoA. Succinyl-CoA + Acetyl-CoA <=> CoA + 3-Oxoadipyl-CoA (R00829, EC 2.3.1.16). Catalysed by acetyl-CoA acyltransferase: ACIU1J_17945, ACIU1J_19330, ACIU1J_24575.

Ubiquinone biosynthesis, O2-independent, prokaryotes, chorismate (+ polyprenyl-PP) => ubiquinol (module M00989, partly present):
(1) Chorismate <=> 4-Hydroxybenzoate. Reaction R01302. No gene is listed for this step.
(2) 4-Hydroxybenzoate + all-trans-Polyprenyl diphosphate <=> 4-Hydroxy-3-polyprenylbenzoate. Reaction R05000 (ubiA), as in step 2 of module M00117.
(3) 4-Hydroxy-3-polyprenylbenzoate <=> 2-Polyprenylphenol. Reaction R04985 (ACIU1J_13570, ACIU1J_14330), as in step 3 of module M00117.
(4) 2-Polyprenylphenol <=> 2-Polyprenyl-6-hydroxyphenol. 2-Polyprenylphenol + Prephenate + Acceptor <=> 2-Polyprenyl-6-hydroxyphenol + Phenylpyruvate + CO2 + Reduced acceptor (R13439, EC 1.97.1.15). Catalysed by 2-(all-trans-polyprenyl)phenol 6-hydroxylase (prephenate) UbiU: ACIU1J_23385, ACIU1J_27110; 2-(all-trans-polyprenyl)phenol 6-hydroxylase (prephenate) UbiV: ACIU1J_23390, ACIU1J_27105.
(5) 2-Polyprenyl-6-hydroxyphenol <=> 2-Polyprenyl-6-methoxyphenol. Reaction R08769 (ubiG), as in step 5 of module M00117.
(6) 2-Polyprenyl-6-methoxyphenol <=> 2-Methoxy-6-all-trans-polyprenyl-1,4-benzoquinol. 2-Polyprenyl-6-methoxyphenol + Prephenate + Acceptor <=> 2-Methoxy-6-all-trans-polyprenyl-1,4-benzoquinol + Phenylpyruvate + CO2 + Reduced acceptor (R13440, EC 1.97.1.15). Catalysed by 2-(all-trans-polyprenyl)phenol 6-hydroxylase (prephenate) UbiU: ACIU1J_23385, ACIU1J_27110; 2-(all-trans-polyprenyl)phenol 6-hydroxylase (prephenate) UbiV: ACIU1J_23390, ACIU1J_27105.
(7) 2-Methoxy-6-all-trans-polyprenyl-1,4-benzoquinol <=> 5-Methoxy-2-methyl-3-(all-trans-polyprenyl)benzene-1,4-diol. Reaction R09737 (ACIU1J_12830), as in step 7 of module M00117.
(8) 5-Methoxy-2-methyl-3-(all-trans-polyprenyl)benzene-1,4-diol <=> 3-Demethylubiquinol. 5-Methoxy-2-methyl-3-(all-trans-polyprenyl)benzene-1,4-diol + Prephenate + Acceptor <=> 3-Demethylubiquinol + Phenylpyruvate + CO2 + Reduced acceptor (R13441, EC 1.97.1.15). Catalysed by 2-(all-trans-polyprenyl)phenol 6-hydroxylase (prephenate) UbiU: ACIU1J_23385, ACIU1J_27110; 2-(all-trans-polyprenyl)phenol 6-hydroxylase (prephenate) UbiV: ACIU1J_23390, ACIU1J_27105.
(9) 3-Demethylubiquinol <=> Ubiquinol. Reaction R12657 (ubiG), as in step 9 of module M00117.

Formaldehyde assimilation, serine pathway (module M00346, partly present):
(1) Glycine <=> L-Serine. 5,10-Methylenetetrahydrofolate + Glycine + H2O <=> Tetrahydrofolate + L-Serine (R00945, EC 2.1.2.1). Catalysed by glycine hydroxymethyltransferase: glyA (ACIU1J_06910).
(2) L-Serine <=> Hydroxypyruvate. Reaction R00588. No gene is listed for this step.
(3) Hydroxypyruvate <=> D-Glycerate. D-Glycerate + NAD+ <=> Hydroxypyruvate + NADH + H+ (R01388, EC 1.1.1.26, 1.1.1.29, 1.1.1.81). Catalysed by glyoxylate reductase: ACIU1J_09950; glycerate dehydrogenase: ACIU1J_25720; glyoxylate/hydroxypyruvate reductase: ACIU1J_00980, ACIU1J_17085.
(4) D-Glycerate <=> 2-Phospho-D-glycerate. D-Glycerate + ATP <=> 2-Phospho-D-glycerate + ADP (R08572, EC 2.7.1.165). Catalysed by glycerate 2-kinase: ACIU1J_28360.
(5) 2-Phospho-D-glycerate <=> Phosphoenolpyruvate. Reaction R00658 (eno), as in step 2 of module M00003.
(6) Phosphoenolpyruvate <=> Oxaloacetate. Orthophosphate + Oxaloacetate <=> H2O + Phosphoenolpyruvate + CO2 (R00345, EC 4.1.1.31). Catalysed by phosphoenolpyruvate carboxylase: ppc (ACIU1J_20890).
(7) Oxaloacetate <=> (S)-Malate. Reaction R00342 (mdh), as in step 6 of module M00012.
(8) (S)-Malate <=> L-Malyl-CoA. Reaction R01256. No gene is listed for this step.
(9) L-Malyl-CoA <=> Glyoxylate. Reaction R00473. No gene is listed for this step.
(10) Glyoxylate <=> Glycine. Reaction R00588. No gene is listed for this step.

De novo pyrimidine biosynthesis, glutamine (+ PRPP) => UMP (module M00051, partly present):
(1) L-Glutamine <=> Carbamoyl phosphate. 2 ATP + L-Glutamine + HCO3- + H2O <=> 2 ADP + Orthophosphate + L-Glutamate + Carbamoyl phosphate (R00575, EC 6.3.5.5). Catalysed by carbamoyl-phosphate synthase large subunit: carB (ACIU1J_08305); carbamoyl-phosphate synthase small subunit: carA (ACIU1J_01740).
(2) Carbamoyl phosphate <=> N-Carbamoyl-L-aspartate. Carbamoyl phosphate + L-Aspartate <=> Orthophosphate + N-Carbamoyl-L-aspartate (R01397, EC 2.1.3.2). Catalysed by aspartate carbamoyltransferase catalytic subunit: ACIU1J_05290.
(3) N-Carbamoyl-L-aspartate <=> (S)-Dihydroorotate. (S)-Dihydroorotate + H2O <=> N-Carbamoyl-L-aspartate (R01993, EC 3.5.2.3). Catalysed by dihydroorotase: ACIU1J_00460, pyrC (ACIU1J_05295), pyrC (ACIU1J_07370).
(4) (S)-Dihydroorotate <=> Orotate. (S)-Dihydroorotate + Quinone <=> Orotate + Hydroquinone (R01868, EC 1.3.5.2). Catalysed by dihydroorotate dehydrogenase: ACIU1J_00135.
(5) Orotate + 5-Phospho-alpha-D-ribose 1-diphosphate <=> Orotidine 5'-phosphate. Orotidine 5'-phosphate + Diphosphate <=> Orotate + 5-Phospho-alpha-D-ribose 1-diphosphate (R01870, EC 2.4.2.10). Catalysed by orotate phosphoribosyltransferase: ACIU1J_01515.
(6) Orotidine 5'-phosphate <=> UMP. Orotidine 5'-phosphate <=> UMP + CO2 (R00965, EC 4.1.1.23). Catalysed by orotidine-5'-phosphate decarboxylase: pyrF (ACIU1J_10620).

KDO2-lipid A biosynthesis, Raetz pathway, LpxL-LpxM type (module M00060, partly present):
(1) UDP-N-acetyl-alpha-D-glucosamine <=> UDP-3-O-(3-hydroxytetradecanoyl)-N-acetylglucosamine. (3R)-3-Hydroxytetradecanoyl-[acyl-carrier protein] + UDP-N-acetyl-alpha-D-glucosamine <=> Acyl-carrier protein + UDP-3-O-(3-hydroxytetradecanoyl)-N-acetylglucosamine (R04567, EC 2.3.1.129). Catalysed by UDP-N-acetylglucosamine acyltransferase: lpxA (ACIU1J_05035).
(2) UDP-3-O-(3-hydroxytetradecanoyl)-N-acetylglucosamine <=> UDP-3-O-(3-hydroxytetradecanoyl)-D-glucosamine. Reaction R04587. No gene is listed for this step.
(3) UDP-3-O-(3-hydroxytetradecanoyl)-D-glucosamine <=> UDP-2,3-bis(3-hydroxytetradecanoyl)glucosamine. UDP-3-O-(3-hydroxytetradecanoyl)-D-glucosamine + (3R)-3-Hydroxytetradecanoyl-[acyl-carrier protein] <=> UDP-2,3-bis(3-hydroxytetradecanoyl)glucosamine + Acyl-carrier protein (R04550, EC 2.3.1.191). Catalysed by UDP-3-O-[3-hydroxymyristoyl] glucosamine N-acyltransferase: lpxD (ACIU1J_08455).
(4) UDP-2,3-bis(3-hydroxytetradecanoyl)glucosamine <=> Lipid X. UDP-2,3-bis(3-hydroxytetradecanoyl)glucosamine + H2O <=> UMP + Lipid X (R04549, EC 3.6.1.54). Catalysed by UDP-2,3-diacylglucosamine hydrolase: ACIU1J_05030.
(5) UDP-2,3-bis(3-hydroxytetradecanoyl)glucosamine + Lipid X <=> Lipid A disaccharide. UDP-2,3-bis(3-hydroxytetradecanoyl)glucosamine + Lipid X <=> UDP + Lipid A disaccharide (R04606, EC 2.4.1.182). Catalysed by lipid-A-disaccharide synthase: lpxB (ACIU1J_05025).
(6) Lipid A disaccharide <=> 2,3,2'3'-Tetrakis(3-hydroxytetradecanoyl)-D-glucosaminyl-1,6-beta-D-glucosamine 1,4'-bisphosphate. ATP + Lipid A disaccharide <=> ADP + 2,3,2'3'-Tetrakis(3-hydroxytetradecanoyl)-D-glucosaminyl-1,6-beta-D-glucosamine 1,4'-bisphosphate (R04657, EC 2.7.1.130). Catalysed by tetraacyldisaccharide 4'-kinase: lpxK (ACIU1J_13520).
(7) 2,3,2'3'-Tetrakis(3-hydroxytetradecanoyl)-D-glucosaminyl-1,6-beta-D-glucosamine 1,4'-bisphosphate <=> 3-Deoxy-D-manno-octulosonyl-lipid IV(A). Reaction R04658. No gene is listed for this step.
(8) 3-Deoxy-D-manno-octulosonyl-lipid IV(A) <=> KDO2-lipid IVA. Reaction R05074. No gene is listed for this step.
(9) KDO2-lipid IVA <=> Lauroyl-KDO2-lipid IV(A). Dodecanoyl-[acyl-carrier protein] + KDO2-lipid IVA <=> Lauroyl-KDO2-lipid IV(A) + Acyl-carrier protein (R05146, EC 2.3.1.241). Catalysed by Kdo2-lipid IVA lauroyltransferase/acyltransferase: ACIU1J_13515.
(10) Lauroyl-KDO2-lipid IV(A) <=> KDO2-lipid A. Reaction R05075. No gene is listed for this step.

PreQ1 biosynthesis, GTP => 7-Aminomethyl-7-deazaguanine (module M00988, partly present):
(1) GTP <=> Formamidopyrimidine nucleoside triphosphate. Reaction R00428 (folE), as in step 1 of module M00126.
(2) Formamidopyrimidine nucleoside triphosphate <=> 2,5-Diaminopyrimidine nucleoside triphosphate. Reaction R05046 (folE), as in step 2 of module M00126.
(3) 2,5-Diaminopyrimidine nucleoside triphosphate <=> 2,5-Diamino-6-(5'-triphosphoryl-3',4'-trihydroxy-2'-oxopentyl)-amino-4-oxopyrimidine. Reaction R05048 (folE), as in step 3 of module M00126.
(4) 2,5-Diamino-6-(5'-triphosphoryl-3',4'-trihydroxy-2'-oxopentyl)-amino-4-oxopyrimidine <=> 7,8-Dihydroneopterin 3'-triphosphate. Reaction R04639 (folE), as in step 4 of module M00126.
(5) 7,8-Dihydroneopterin 3'-triphosphate <=> 6-Carboxy-5,6,7,8-tetrahydropterin. Reaction R09959. No gene is listed for this step.
(6) 6-Carboxy-5,6,7,8-tetrahydropterin <=> 7-Carboxy-7-carbaguanine. Reaction R10002. No gene is listed for this step.
(7) 7-Carboxy-7-carbaguanine <=> 7-Cyano-7-carbaguanine. 2 ATP + Ammonia + 7-Carboxy-7-carbaguanine <=> 2 AMP + 2 Diphosphate + 7-Cyano-7-carbaguanine (R09978, EC 6.3.4.20). Catalysed by 7-cyano-7-deazaguanine synthase: queC (ACIU1J_08840).
(8) 7-Cyano-7-carbaguanine <=> 7-Aminomethyl-7-carbaguanine. 7-Aminomethyl-7-carbaguanine + 2 NADP+ <=> 7-Cyano-7-carbaguanine + 2 NADPH + 2 H+ (R07605, EC 1.7.1.13). Catalysed by 7-cyano-7-deazaguanine reductase: queF (ACIU1J_05145).

Leucine degradation, leucine => acetoacetate + acetyl-CoA (module M00036, partly present):
(1) L-Leucine <=> 4-Methyl-2-oxopentanoate. L-Leucine + 2-Oxoglutarate <=> 4-Methyl-2-oxopentanoate + L-Glutamate (R01090, EC 2.6.1.42). Catalysed by branched-chain amino acid aminotransferase: ACIU1J_08540, ACIU1J_14430, ACIU1J_25495.
(2) 4-Methyl-2-oxopentanoate + Enzyme N6-(lipoyl)lysine => [Dihydrolipoyllysine-residue (2-methylpropanoyl)transferase] S-(3-methylbutanoyl)dihydrolipoyllysine. Reaction R07601 then R07602. No gene is listed for this step.
(3) [Dihydrolipoyllysine-residue (2-methylpropanoyl)transferase] S-(3-methylbutanoyl)dihydrolipoyllysine <=> 3-Methylbutanoyl-CoA + Enzyme N6-(dihydrolipoyl)lysine. Reaction R04097. No gene is listed for this step.
(4) Enzyme N6-(dihydrolipoyl)lysine <=> Enzyme N6-(lipoyl)lysine. Reaction R07618 (lpdA), as in step 4 of module M00307.
(5) From the product of step 3: 3-Methylbutanoyl-CoA <=> 3-Methylcrotonyl-CoA. 3-Methylbutanoyl-CoA + FAD <=> 3-Methylcrotonyl-CoA + FADH2 (R04095, EC 1.3.8.4, 1.3.8.7). Catalysed by acyl-CoA dehydrogenase: ACIU1J_19800, ACIU1J_23010, ACIU1J_23725, ACIU1J_24585; isovaleryl-CoA dehydrogenase: ACIU1J_18235.
(6) 3-Methylcrotonyl-CoA <=> 3-Methylglutaconyl-CoA. ATP + 3-Methylcrotonyl-CoA + HCO3- <=> ADP + Orthophosphate + 3-Methylglutaconyl-CoA (R04138, EC 6.4.1.4). Catalysed by 3-methylcrotonyl-CoA carboxylase alpha subunit: ACIU1J_18210; 3-methylcrotonyl-CoA carboxylase beta subunit: ACIU1J_18220.
(7) 3-Methylglutaconyl-CoA <=> (S)-3-Hydroxy-3-methylglutaryl-CoA. (S)-3-Hydroxy-3-methylglutaryl-CoA <=> 3-Methylglutaconyl-CoA + H2O (R02085, EC 4.2.1.18). Catalysed by methylglutaconyl-CoA hydratase: ACIU1J_18215.
(8) (S)-3-Hydroxy-3-methylglutaryl-CoA <=> Acetoacetate. Reaction R01360. No gene is listed for this step.

Purine degradation, xanthine => urea (module M00546, partly present):
(1) Xanthine <=> Urate. Reaction R02103 (ACIU1J_23345, paoC, ACIU1J_28990, ACIU1J_23340, ACIU1J_28850, ACIU1J_28985, xdhA, xdhB, ACIU1J_23335, paoA, ACIU1J_28980), as in step 7 of module M00958.
(2) Urate <=> 5-Hydroxyisourate. Urate + NADH + H+ + Oxygen <=> 5-Hydroxyisourate + NAD+ + H2O (R09514, EC 1.14.13.113). Catalysed by FAD-dependent urate hydroxylase: ACIU1J_21580.
(3) 5-Hydroxyisourate <=> 5-Hydroxy-2-oxo-4-ureido-2,5-dihydro-1H-imidazole-5-carboxylate. 5-Hydroxyisourate + H2O <=> 5-Hydroxy-2-oxo-4-ureido-2,5-dihydro-1H-imidazole-5-carboxylate (R06601, EC 3.5.2.17). Catalysed by 5-hydroxyisourate hydrolase: ACIU1J_16710, uraH (ACIU1J_18565).
(4) 5-Hydroxy-2-oxo-4-ureido-2,5-dihydro-1H-imidazole-5-carboxylate <=> (S)-Allantoin. 5-Hydroxy-2-oxo-4-ureido-2,5-dihydro-1H-imidazole-5-carboxylate <=> (S)-Allantoin + CO2 (R06604, EC 4.1.1.97). Catalysed by 2-oxo-4-hydroxy-4-carboxy-5-ureidoimidazoline decarboxylase: uraD (ACIU1J_18555).
(5) (S)-Allantoin <=> Allantoate. (S)-Allantoin + H2O <=> Allantoate (R02425, EC 3.5.2.5). Catalysed by allantoinase: puuE (ACIU1J_18560).
(6) Allantoate <=> Urea. Reaction R02422. No gene is listed for this step.

Thiamine biosynthesis, prokaryotes, AIR (+ DXP/glycine) => TMP/TPP (module M00895, partly present):
(1) Sulfur-carrier protein <=> Adenylyl-[sulfur-carrier protein]. Reaction R07459. No gene is listed for this step.
(2) Adenylyl-[sulfur-carrier protein] <=> Thiocarboxy-[sulfur-carrier protein]. Reaction R07461. No gene is listed for this step.
(3) New starting compound: Glycine <=> Iminoglycine. Glycine + Oxygen <=> Iminoglycine + Hydrogen peroxide (R07463, EC 1.4.3.19). Catalysed by glycine oxidase: thiO (ACIU1J_10255).
(4) 1-Deoxy-D-xylulose 5-phosphate + Iminoglycine + Thiocarboxy-[sulfur-carrier protein] <=> 2-[(2R,5Z)-2-Carboxy-4-methylthiazol-5(2H)-ylidene]ethyl phosphate. 1-Deoxy-D-xylulose 5-phosphate + Iminoglycine + Thiocarboxy-[sulfur-carrier protein] <=> 2-[(2R,5Z)-2-Carboxy-4-methylthiazol-5(2H)-ylidene]ethyl phosphate + Sulfur-carrier protein + 2 H2O (R10247, EC 2.8.1.10). Catalysed by thiazole synthase: ACIU1J_10245.
(5) 2-[(2R,5Z)-2-Carboxy-4-methylthiazol-5(2H)-ylidene]ethyl phosphate <=> 2-(2-Carboxy-4-methylthiazol-5-yl)ethyl phosphate. Reaction R09977. No gene is listed for this step.
(6) New starting compound: Aminoimidazole ribotide <=> 4-Amino-2-methyl-5-(phosphooxymethyl)pyrimidine. Aminoimidazole ribotide + S-Adenosyl-L-methionine <=> 4-Amino-2-methyl-5-(phosphooxymethyl)pyrimidine + 5'-Deoxyadenosine + L-Methionine + Formate + CO (R03472, EC 4.1.99.17). Catalysed by phosphomethylpyrimidine synthase: thiC (ACIU1J_00955).
(7) 4-Amino-2-methyl-5-(phosphooxymethyl)pyrimidine <=> 4-Amino-5-hydroxymethyl-2-methylpyrimidine diphosphate. ATP + 4-Amino-2-methyl-5-(phosphooxymethyl)pyrimidine <=> ADP + 4-Amino-5-hydroxymethyl-2-methylpyrimidine diphosphate (R04509, EC 2.7.4.7). Catalysed by hydroxymethylpyrimidine/phosphomethylpyrimidine kinase: thiD (ACIU1J_20375).
(8) 4-Amino-5-hydroxymethyl-2-methylpyrimidine diphosphate + 2-(2-Carboxy-4-methylthiazol-5-yl)ethyl phosphate <=> Thiamin monophosphate. 4-Amino-5-hydroxymethyl-2-methylpyrimidine diphosphate + 2-(2-Carboxy-4-methylthiazol-5-yl)ethyl phosphate <=> Thiamin monophosphate + Diphosphate + CO2 (R10712, EC 2.5.1.3). Catalysed by thiamine-phosphate pyrophosphorylase: thiE (ACIU1J_02570), ACIU1J_18420.
(9) Thiamin monophosphate <=> Thiamin diphosphate. Reaction R00617. No gene is listed for this step.

Methylcitrate cycle (module M00982, partly present):
(1) Oxaloacetate + Propanoyl-CoA <=> 2-Methylcitrate. Reaction R00931. No gene is listed for this step.
(2) 2-Methylcitrate <=> 2-Methyl-trans-aconitate. Reaction R11263. No gene is listed for this step.
(3) 2-Methyl-trans-aconitate <=> (Z)-But-2-ene-1,2,3-tricarboxylate. Reaction R11264. No gene is listed for this step.
(4) (Z)-But-2-ene-1,2,3-tricarboxylate <=> (2S,3R)-3-Hydroxybutane-1,2,3-tricarboxylate. (2S,3R)-3-Hydroxybutane-1,2,3-tricarboxylate <=> (Z)-But-2-ene-1,2,3-tricarboxylate + H2O (R04425, EC 4.2.1.99). Catalysed by aconitate hydratase 2 / 2-methylisocitrate dehydratase: acnB; aconitate hydratase A / 2-methylisocitrate dehydratase: acnA.
